AP014655.1 (sDiegoMart/coralme): Cell Envelope Biosynthesis
Organism: an organism or community that the file does not name
106 reactions and 36 genes.
The model file names no subsystems; reactions are grouped by the subsystem or pathway that their identifiers have in BiGG, VMH, KEGG or MetaCyc, so a group may be only a fragment of its pathway.

- H+ + Nicotinamide adenine dinucleotide phosphate - reduced + Acetoacetyl-ACP <=> Nicotinamide adenine dinucleotide phosphate + (3R)-3-Hydroxyacyl-[acyl-carrier protein] in the cytosol. 3-oxoacyl-[acyl-carrier-protein] reductase (n-C4:0) (EC 1.1.1.100), encoded by G_PA14_25660 [MT1_3234]. MetaNetX MNXR94950.
- (3R)-3-Hydroxyacyl-[acyl-carrier protein] => H2O + But-2-enoyl-[acyl-carrier protein] in the cytosol. 3-hydroxyacyl-[acyl-carrier-protein] dehydratase (n-C4:0) (EC 4.2.1.58, 4.2.1.59), encoded by G_PA14_17190 [MT1_3332]. MetaNetX MNXR94885.
- H+ + Nicotinamide adenine dinucleotide - reduced + But-2-enoyl-[acyl-carrier protein] => Nicotinamide adenine dinucleotide + Butyryl-ACP (n-C4:0ACP) in the cytosol. Enoyl-[acyl-carrier-protein] reductase (NADH) (n-C4:0) (EC 2.3.1.-, 1.3.1.10, 1.3.1.9), encoded by G_PA14_41170 [MT1_2588]. MetaNetX MNXR97863.
- H+ + Malonyl-[acyl-carrier protein] + Butyryl-ACP (n-C4:0ACP) => CO2 + Acyl carrier protein + 3-Oxohexanoyl-[acyl-carrier protein] in the cytosol. 3-oxoacyl-[acyl-carrier-protein] synthase (n-C6:0) (EC 2.3.1.86, 2.3.1.179, 2.3.1.41), encoded by G_PA14_25690 [MT1_3232] or G_PA14_43690 [MT1_2035]. MetaNetX MNXR94963.
- H+ + Nicotinamide adenine dinucleotide phosphate - reduced + 3-Oxohexanoyl-[acyl-carrier protein] <=> Nicotinamide adenine dinucleotide phosphate + (R)-3-Hydroxyhexanoyl-[acyl-carrier protein] in the cytosol. 3-oxoacyl-[acyl-carrier-protein] reductase (n-C6:0) (EC 1.1.1.100, 2.3.1.-, 2.3.1.85, 2.3.1.86), encoded by G_PA14_25660 [MT1_3234]. KEGG R04953; MetaNetX MNXR94952.
- (R)-3-Hydroxyhexanoyl-[acyl-carrier protein] => H2O + Trans-Hex-2-enoyl-[acyl-carrier protein] in the cytosol. 3-hydroxyacyl-[acyl-carrier-protein] dehydratase (n-C6:0) (EC 2.3.1.-, 2.3.1.85, 2.3.1.86, 4.2.1.58, 4.2.1.59), encoded by G_PA14_17190 [MT1_3332]. KEGG R04954; MetaNetX MNXR94887.
- H+ + Nicotinamide adenine dinucleotide - reduced + Trans-Hex-2-enoyl-[acyl-carrier protein] => Nicotinamide adenine dinucleotide + Hexanoyl-ACP (n-C6:0ACP) in the cytosol. Enoyl-[acyl-carrier-protein] reductase (NADH) (n-C6:0) (EC 2.3.1.-, 1.3.1.10, 1.3.1.9), encoded by G_PA14_41170 [MT1_2588]. MetaNetX MNXR97865.
- H+ + Malonyl-[acyl-carrier protein] + Hexanoyl-ACP (n-C6:0ACP) => CO2 + Acyl carrier protein + 3-Oxooctanoyl-[acyl-carrier protein] in the cytosol. 3-oxoacyl-[acyl-carrier-protein] synthase (n-C8:0) (EC 2.3.1.86, 2.3.1.179, 2.3.1.41), encoded by G_PA14_25690 [MT1_3232] or G_PA14_43690 [MT1_2035]. MetaNetX MNXR94964.
- H+ + Nicotinamide adenine dinucleotide phosphate - reduced + 3-Oxooctanoyl-[acyl-carrier protein] <=> Nicotinamide adenine dinucleotide phosphate + (R)-3-Hydroxyoctanoyl-[acyl-carrier protein] in the cytosol. 3-oxoacyl-[acyl-carrier-protein] reductase (n-C8:0) (EC 1.1.1.100, 2.3.1.-, 2.3.1.85, 2.3.1.86), encoded by G_PA14_25660 [MT1_3234]. KEGG R04536; MetaNetX MNXR94953.
- (R)-3-Hydroxyoctanoyl-[acyl-carrier protein] => H2O + Trans-Oct-2-enoyl-[acyl-carrier protein] in the cytosol. 3-hydroxyacyl-[acyl-carrier-protein] dehydratase (n-C8:0) (EC 2.3.1.-, 2.3.1.85, 2.3.1.86, 4.2.1.58, 4.2.1.59, 4.2.1.61), encoded by G_PA14_17190 [MT1_3332]. KEGG R04537; MetaNetX MNXR94888.
- H+ + Nicotinamide adenine dinucleotide - reduced + Trans-Oct-2-enoyl-[acyl-carrier protein] => Nicotinamide adenine dinucleotide + Octanoyl-ACP (n-C8:0ACP) in the cytosol. Enoyl-[acyl-carrier-protein] reductase (NADH) (n-C8:0) (EC 2.3.1.-, 1.3.1.10, 1.3.1.9), encoded by G_PA14_41170 [MT1_2588]. MetaNetX MNXR97867.
- H+ + Malonyl-[acyl-carrier protein] + Octanoyl-ACP (n-C8:0ACP) => CO2 + Acyl carrier protein + 3-Oxodecanoyl-[acyl-carrier protein] in the cytosol. 3-oxoacyl-[acyl-carrier-protein] synthase (n-C10:0) (EC 2.3.1.86, 2.3.1.179, 2.3.1.41), encoded by G_PA14_25690 [MT1_3232] or G_PA14_43690 [MT1_2035]. MetaNetX MNXR94954.
- H+ + Nicotinamide adenine dinucleotide phosphate - reduced + 3-Oxodecanoyl-[acyl-carrier protein] <=> Nicotinamide adenine dinucleotide phosphate + (R)-3-Hydroxydecanoyl-[acyl-carrier protein] in the cytosol. 3-oxoacyl-[acyl-carrier-protein] reductase (n-C10:0) (EC 1.1.1.100, 2.3.1.-, 2.3.1.85, 2.3.1.86), encoded by G_PA14_25660 [MT1_3234]. KEGG R04534; MetaNetX MNXR94941.
- (R)-3-Hydroxydecanoyl-[acyl-carrier protein] => H2O + Trans-Dec-2-enoyl-[acyl-carrier protein] in the cytosol. 3-hydroxyacyl-[acyl-carrier-protein] dehydratase (n-C10:0) (EC 2.3.1.-, 2.3.1.85, 2.3.1.86, 4.2.1.58, 4.2.1.59, 4.2.1.60, 4.2.1.61), encoded by G_PA14_17190 [MT1_3332]. KEGG R04535; MetaNetX MNXR94876.
- H+ + Nicotinamide adenine dinucleotide - reduced + Trans-Dec-2-enoyl-[acyl-carrier protein] => Nicotinamide adenine dinucleotide + Decanoyl-ACP (n-C10:0ACP) in the cytosol. Enoyl-[acyl-carrier-protein] reductase (NADH) (n-C10:0) (EC 2.3.1.-, 1.3.1.10, 1.3.1.9), encoded by G_PA14_41170 [MT1_2588]. MetaNetX MNXR97845.
- H+ + Malonyl-[acyl-carrier protein] + Decanoyl-ACP (n-C10:0ACP) => CO2 + Acyl carrier protein + 3-Oxododecanoyl-[acyl-carrier protein] in the cytosol. 3-oxoacyl-[acyl-carrier-protein] synthase (n-C12:0) (EC 2.3.1.86, 2.3.1.179, 2.3.1.41), encoded by G_PA14_25690 [MT1_3232] or G_PA14_43690 [MT1_2035]. MetaNetX MNXR94955.
- H+ + Nicotinamide adenine dinucleotide phosphate - reduced + 3-Oxododecanoyl-[acyl-carrier protein] <=> Nicotinamide adenine dinucleotide phosphate + (R)-3-Hydroxydodecanoyl-[acyl-carrier protein] in the cytosol. 3-oxoacyl-[acyl-carrier-protein] reductase (n-C12:0) (EC 1.1.1.100, 2.3.1.-, 2.3.1.85, 2.3.1.86), encoded by G_PA14_25660 [MT1_3234]. KEGG R04964; MetaNetX MNXR94942.
- (R)-3-Hydroxydodecanoyl-[acyl-carrier protein] => H2O + Trans-Dodec-2-enoyl-[acyl-carrier protein] in the cytosol. 3-hydroxyacyl-[acyl-carrier-protein] dehydratase (n-C12:0) (EC 2.3.1.-, 2.3.1.85, 2.3.1.86, 4.2.1.58, 4.2.1.59, 4.2.1.60, 4.2.1.61), encoded by G_PA14_17190 [MT1_3332]. KEGG R04965; MetaNetX MNXR94877.
- H+ + Nicotinamide adenine dinucleotide - reduced + Trans-Dodec-2-enoyl-[acyl-carrier protein] => Nicotinamide adenine dinucleotide + Dodecanoyl-ACP (n-C12:0ACP) in the cytosol. Enoyl-[acyl-carrier-protein] reductase (NADH) (n-C12:0) (EC 2.3.1.-, 1.3.1.10, 1.3.1.9), encoded by G_PA14_41170 [MT1_2588]. MetaNetX MNXR97847.
- H+ + Malonyl-[acyl-carrier protein] + Dodecanoyl-ACP (n-C12:0ACP) => CO2 + Acyl carrier protein + 3-Oxotetradecanoyl-[acyl-carrier protein] in the cytosol. 3-oxoacyl-[acyl-carrier-protein] synthase (n-C14:0) (EC 2.3.1.86, 2.3.1.179, 2.3.1.41), encoded by G_PA14_25690 [MT1_3232] or G_PA14_43690 [MT1_2035]. MetaNetX MNXR94957.
- H+ + Nicotinamide adenine dinucleotide phosphate - reduced + 3-Oxotetradecanoyl-[acyl-carrier protein] <=> Nicotinamide adenine dinucleotide phosphate + (R)-3-Hydroxytetradecanoyl-[acyl-carrier protein] in the cytosol. 3-oxoacyl-[acyl-carrier-protein] reductase (n-C14:0) (EC 1.1.1.100, 2.3.1.-, 2.3.1.85, 2.3.1.86), encoded by G_PA14_25660 [MT1_3234]. KEGG R04566; MetaNetX MNXR94944.
- (R)-3-Hydroxytetradecanoyl-[acyl-carrier protein] => H2O + Trans-Tetradec-2-enoyl-[acyl-carrier protein] in the cytosol. 3-hydroxyacyl-[acyl-carrier-protein] dehydratase (n-C14:0) (EC 2.3.1.-, 2.3.1.85, 2.3.1.86, 4.2.1.59, 4.2.1.61), encoded by G_PA14_17190 [MT1_3332]. KEGG R04568; MetaNetX MNXR94879.
- H+ + Nicotinamide adenine dinucleotide - reduced + Trans-Tetradec-2-enoyl-[acyl-carrier protein] => Nicotinamide adenine dinucleotide + Myristoyl-ACP (n-C14:0ACP) in the cytosol. Enoyl-[acyl-carrier-protein] reductase (NADH) (n-C14:0) (EC 2.3.1.-, 1.3.1.10, 1.3.1.9), encoded by G_PA14_41170 [MT1_2588]. MetaNetX MNXR97851.
- H+ + Malonyl-[acyl-carrier protein] + Myristoyl-ACP (n-C14:0ACP) => CO2 + Acyl carrier protein + 3-Oxohexadecanoyl-[acyl-carrier protein] in the cytosol. 3-oxoacyl-[acyl-carrier-protein] synthase (n-C16:0) (EC 2.3.1.86, 2.3.1.179, 2.3.1.41), encoded by G_PA14_25690 [MT1_3232] or G_PA14_43690 [MT1_2035]. MetaNetX MNXR94959.
- H+ + Nicotinamide adenine dinucleotide phosphate - reduced + 3-Oxohexadecanoyl-[acyl-carrier protein] <=> Nicotinamide adenine dinucleotide phosphate + R-3-hydroxypalmitoyl-[acyl-carrier protein] in the cytosol. 3-oxoacyl-[acyl-carrier-protein] reductase (n-C16:0) (EC 1.1.1.100, 2.3.1.-, 2.3.1.85, 2.3.1.86), encoded by G_PA14_25660 [MT1_3234]. KEGG R04543; MetaNetX MNXR94946.
- R-3-hydroxypalmitoyl-[acyl-carrier protein] => H2O + Trans-Hexadec-2-enoyl-[acyl-carrier protein] in the cytosol. 3-hydroxyacyl-[acyl-carrier-protein] dehydratase (n-C16:0) (EC 2.3.1.-, 2.3.1.85, 2.3.1.86, 4.2.1.59, 4.2.1.61), encoded by G_PA14_17190 [MT1_3332]. KEGG R04544; MetaNetX MNXR94881.
- H+ + Nicotinamide adenine dinucleotide - reduced + Trans-Hexadec-2-enoyl-[acyl-carrier protein] => Nicotinamide adenine dinucleotide + Palmitoyl-ACP (n-C16:0ACP) in the cytosol. Enoyl-[acyl-carrier-protein] reductase (NADH) (n-C16:0) (EC 1.3.1.9, 1.3.1.10), encoded by G_PA14_41170 [MT1_2588]. MetaNetX MNXR97855.
- H+ + Malonyl-[acyl-carrier protein] + Palmitoyl-ACP (n-C16:0ACP) => CO2 + Acyl carrier protein + 3-Oxooctadecanoyl-[acyl-carrier protein] in the cytosol. 3-oxoacyl-[acyl-carrier-protein] synthase (n-C18:0) (EC 2.3.1.41), encoded by G_PA14_43690 [MT1_2035]. MetaNetX MNXR94961.
- H+ + Nicotinamide adenine dinucleotide phosphate - reduced + 3-Oxooctadecanoyl-[acyl-carrier protein] <=> Nicotinamide adenine dinucleotide phosphate + (R)-3-Hydroxyoctadecanoyl-[acyl-carrier protein] in the cytosol. 3-oxoacyl-[acyl-carrier-protein] reductase (n-C18:0) (EC 1.1.1.100), encoded by G_PA14_25660 [MT1_3234]. MetaNetX MNXR94948.
- (R)-3-Hydroxyoctadecanoyl-[acyl-carrier protein] => H2O + Trans-octadec-2-enoyl-[acyl-carrier protein] in the cytosol. 3-hydroxyacyl-[acyl-carrier-protein] dehydratase (n-C18:0) (EC 2.3.1.-, 4.2.1.-, 4.2.1.61, 4.2.1.59), encoded by G_PA14_17190 [MT1_3332]. KEGG R07764; MetaNetX MNXR94883.
- H+ + Nicotinamide adenine dinucleotide - reduced + Trans-octadec-2-enoyl-[acyl-carrier protein] => Nicotinamide adenine dinucleotide + Octadecanoyl-ACP (n-C18:0ACP) in the cytosol. Enoyl-[acyl-carrier-protein] reductase (NADH) (n-C18:0) (EC 1.3.1.9, 1.3.1.10), encoded by G_PA14_41170 [MT1_2588]. MetaNetX MNXR97859.
- ATP + Tetradecanoate (n-C14:0) + Acyl carrier protein => AMP + Diphosphate + Myristoyl-ACP (n-C14:0ACP) in the cytosol. Acyl-[acyl-carrier-protein] synthetase (n-C14:0) (EC 6.2.1.20), encoded by G_PA14_25670 [MT1_3233]. MetaNetX MNXR95138.
- H2O + Myristoyl-ACP (n-C14:0ACP) => H+ + Tetradecanoate (n-C14:0) + Acyl carrier protein in the cytosol. Fatty-acyl-ACP hydrolase (EC 3.1.2.14), encoded by G_PA14_56600 [MT1_3610]. MetaNetX MNXR99089.
- ATP + Tetradecenoate (n-C14:1) + Acyl carrier protein => AMP + Diphosphate + Cis-tetradec-7-enoyl-[acyl-carrier protein] (n-C14:1) in the cytosol. Acyl-[acyl-carrier-protein] synthetase  (n-C14:1) (EC 6.2.1.20), encoded by G_PA14_25670 [MT1_3233]. MetaNetX MNXR95141.
- H+ + Malonyl-[acyl-carrier protein] + Cis-tetradec-7-enoyl-[acyl-carrier protein] (n-C14:1) => CO2 + Acyl carrier protein + 3-oxo-cis-palm-9-eoyl-[acyl-carrier protein] in the cytosol. 3-oxoacyl-[acyl-carrier-protein] synthase (n-C16:1) (EC 2.3.1.41), encoded by G_PA14_43690 [MT1_2035]. MetaNetX MNXR94960.
- H+ + Nicotinamide adenine dinucleotide phosphate - reduced + 3-oxo-cis-palm-9-eoyl-[acyl-carrier protein] => Nicotinamide adenine dinucleotide phosphate + (R)-3-hydroxy-cis-palm-9-eoyl-[acyl-carrier protein] in the cytosol. 3-oxoacyl-[acyl-carrier-protein] reductase (n-C16:1) (EC 1.1.1.100), encoded by G_PA14_25660 [MT1_3234]. MetaNetX MNXR94947.
- (R)-3-hydroxy-cis-palm-9-eoyl-[acyl-carrier protein] => H2O + Trans-3-cis-9-palmitoleoyl-[acyl-carrier protein] in the cytosol. 3-hydroxyacyl-[acyl-carrier-protein] dehydratase (n-C16:1) (EC 4.2.1.61, 4.2.1.59), encoded by G_PA14_17190 [MT1_3332]. MetaNetX MNXR94882.
- H+ + Nicotinamide adenine dinucleotide - reduced + Trans-3-cis-9-palmitoleoyl-[acyl-carrier protein] => Nicotinamide adenine dinucleotide + Cis-hexadec-9-enoyl-[acyl-carrier protein] (n-C16:1) in the cytosol. Enoyl-[acyl-carrier-protein] reductase (NADH) (n-C16:1) (EC 1.3.1.9, 1.3.1.10), encoded by G_PA14_41170 [MT1_2588]. MetaNetX MNXR97857.
- H+ + Malonyl-[acyl-carrier protein] + Cis-hexadec-9-enoyl-[acyl-carrier protein] (n-C16:1) => CO2 + Acyl carrier protein + 3-oxo-cis-vacc-11-enoyl-[acyl-carrier protein] in the cytosol. 3-oxoacyl-[acyl-carrier-protein] synthase (n-C18:1) (EC 2.3.1.179, 2.3.1.41), encoded by G_PA14_43690 [MT1_2035]. MetaNetX MNXR94962.
- H+ + Nicotinamide adenine dinucleotide phosphate - reduced + 3-oxo-cis-vacc-11-enoyl-[acyl-carrier protein] => Nicotinamide adenine dinucleotide phosphate + (R)-3-hydroxy-cis-vacc-11-enoyl-[acyl-carrier protein] in the cytosol. 3-oxoacyl-[acyl-carrier-protein] reductase (n-C18:1) (EC 1.1.1.100), encoded by G_PA14_25660 [MT1_3234]. MetaNetX MNXR94949.
- (R)-3-hydroxy-cis-vacc-11-enoyl-[acyl-carrier protein] => H2O + Trans-3-cis-11-vacceoyl-[acyl-carrier protein] in the cytosol. 3-hydroxyacyl-[acyl-carrier-protein] dehydratase (n-C18:1) (EC 4.2.1.61, 4.2.1.59), encoded by G_PA14_17190 [MT1_3332]. MetaNetX MNXR94884.
- H+ + Nicotinamide adenine dinucleotide - reduced + Trans-3-cis-11-vacceoyl-[acyl-carrier protein] => Nicotinamide adenine dinucleotide + Cis-octadec-11-enoyl-[acyl-carrier protein] (n-C18:1) in the cytosol. Enoyl-[acyl-carrier-protein] reductase (NADH) (n-C18:1) (EC 1.3.1.9, 1.3.1.10), encoded by G_PA14_41170 [MT1_2588]. MetaNetX MNXR97861.
- ATP + Hexadecanoate (n-C16:0) + Acyl carrier protein => AMP + Diphosphate + Palmitoyl-ACP (n-C16:0ACP) in the cytosol. Acyl-[acyl-carrier-protein] synthetase  (n-C16:0) (EC 6.2.1.20), encoded by G_PA14_25670 [MT1_3233]. MetaNetX MNXR95142.
- H2O + Palmitoyl-ACP (n-C16:0ACP) => H+ + Hexadecanoate (n-C16:0) + Acyl carrier protein in the cytosol. Fatty-acyl-ACP hydrolase (EC 3.1.2.14), encoded by G_PA14_56600 [MT1_3610]. MetaNetX MNXR99097.
- ATP + Hexadecenoate (n-C16:1) + Acyl carrier protein => AMP + Diphosphate + Cis-hexadec-9-enoyl-[acyl-carrier protein] (n-C16:1) in the cytosol. Acyl-[acyl-carrier-protein] synthetase  (n-C16:1), encoded by G_PA14_25670 [MT1_3233]. MetaNetX MNXR95143.
- H2O + Cis-hexadec-9-enoyl-[acyl-carrier protein] (n-C16:1) => H+ + Hexadecenoate (n-C16:1) + Acyl carrier protein in the cytosol. Fatty-acyl-ACP hydrolase (EC 3.1.2.14), encoded by G_PA14_56600 [MT1_3610]. MetaNetX MNXR99103.
- ATP + Octadecenoate (n-C18:1) + Acyl carrier protein => AMP + Diphosphate + Cis-octadec-11-enoyl-[acyl-carrier protein] (n-C18:1) in the cytosol. Acyl-[acyl-carrier-protein] synthetase  (n-C18:1), encoded by G_PA14_25670 [MT1_3233]. MetaNetX MNXR95144.
- ATP + Octadecanoate (n-C18:0) + Acyl carrier protein => AMP + Diphosphate + Octadecanoyl-ACP (n-C18:0ACP) in the cytosol. Acyl-[acyl-carrier-protein] synthetase  (n-C18:0) (EC 6.2.1.20), encoded by G_PA14_25670 [MT1_3233]. MetaNetX MNXR95145.
- ATP + Dodecanoate (n-C12:0) + Acyl carrier protein => AMP + Diphosphate + Dodecanoyl-ACP (n-C12:0ACP) in the cytosol. Acyl-[acyl-carrier-protein] synthetase  (n-C12:0) (EC 6.2.1.), encoded by G_PA14_25670 [MT1_3233]. MetaNetX MNXR95146.
- H2O + Dodecanoyl-ACP (n-C12:0ACP) => H+ + Dodecanoate (n-C12:0) + Acyl carrier protein in the cytosol. Fatty-acyl-ACP hydrolase (EC 3.1.2.21), encoded by G_PA14_56600 [MT1_3610]. MetaNetX MNXR99087.
- ATP + Acyl carrier protein + Decanoate (n-C10:0) => AMP + Diphosphate + Decanoyl-ACP (n-C10:0ACP) in the cytosol. Acyl-[acyl-carrier-protein] synthetase  (n-C10:0) (EC 6.2.1.20), encoded by G_PA14_25670 [MT1_3233]. MetaNetX MNXR95147.
- H2O + Decanoyl-ACP (n-C10:0ACP) => H+ + Acyl carrier protein + Decanoate (n-C10:0) in the cytosol. Fatty-acyl-ACP hydrolase (EC 3.1.2.21), encoded by G_PA14_56600 [MT1_3610]. MetaNetX MNXR99086.
- ATP + Acyl carrier protein + Octanoate (n-C8:0) => AMP + Diphosphate + Octanoyl-ACP (n-C8:0ACP) in the cytosol. Acyl-[acyl-carrier-protein] synthetase  (n-C8:0) (EC 6.2.1.), encoded by G_PA14_25670 [MT1_3233]. MetaNetX MNXR95148.
- H2O + Octanoyl-ACP (n-C8:0ACP) => H+ + Acyl carrier protein + Octanoate (n-C8:0) in the cytosol. Fatty-acyl-ACP hydrolase (EC 3.1.2.21), encoded by G_PA14_56600 [MT1_3610]. MetaNetX MNXR99125.
- H2O + Cis-tetradec-7-enoyl-[acyl-carrier protein] (n-C14:1) => H+ + Tetradecenoate (n-C14:1) + Acyl carrier protein in the cytosol. Fatty-acyl-ACP hydrolase (EC 3.1.2.14), encoded by G_PA14_56600 [MT1_3610]. MetaNetX MNXR99093.
- Trans-Dec-2-enoyl-[acyl-carrier protein] <=> Cis-dec-3-enoyl-[acyl-carrier protein] (n-C10:1) in the cytosol. Trans-2-decenoyl-ACP isomerase (EC 4.2.1.59, 5.3.3.14), encoded by G_PA14_43680 [MT1_2036]. MetaNetX MNXR104659.
- H+ + Malonyl-[acyl-carrier protein] + Cis-dec-3-enoyl-[acyl-carrier protein] (n-C10:1) => CO2 + Acyl carrier protein + 3-oxo-cis-dodec-5-enoyl-[acyl-carrier protein] in the cytosol. 3-oxoacyl-[acyl-carrier-protein] synthase (n-C12:1) (EC 2.3.1.41), encoded by G_PA14_43690 [MT1_2035]. MetaNetX MNXR94956.
- H+ + Nicotinamide adenine dinucleotide phosphate - reduced + 3-oxo-cis-dodec-5-enoyl-[acyl-carrier protein] => Nicotinamide adenine dinucleotide phosphate + (R)-3-hydroxy-cis-dodec-5-enoyl-[acyl-carrier protein] in the cytosol. 3-oxoacyl-[acyl-carrier-protein] reductase (n-C12:1) (EC 1.1.1.100), encoded by G_PA14_25660 [MT1_3234]. MetaNetX MNXR94943.
- (R)-3-hydroxy-cis-dodec-5-enoyl-[acyl-carrier protein] => H2O + Trans-3-cis-5-dodecenoyl-[acyl-carrier protein] in the cytosol. 3-hydroxyacyl-[acyl-carrier-protein] dehydratase (n-C12:1) (EC 4.2.1.61, 4.2.1.59), encoded by G_PA14_17190 [MT1_3332]. MetaNetX MNXR94878.
- H+ + Malonyl-[acyl-carrier protein] + Cis-dodec-5-enoyl-[acyl-carrier protein] (n-C12:1) => CO2 + Acyl carrier protein + 3-oxo-cis-myristol-7-eoyl-[acyl-carrier protein] in the cytosol. 3-oxoacyl-[acyl-carrier-protein] synthase (n-C14:1) (EC 2.3.1.41), encoded by G_PA14_43690 [MT1_2035]. MetaNetX MNXR94958.
- H+ + Nicotinamide adenine dinucleotide phosphate - reduced + 3-oxo-cis-myristol-7-eoyl-[acyl-carrier protein] => Nicotinamide adenine dinucleotide phosphate + (R)-3-hydroxy-cis-myristol-7-eoyl-[acyl-carrier protein] in the cytosol. 3-oxoacyl-[acyl-carrier-protein] reductase (n-C14:1) (EC 1.1.1.100), encoded by G_PA14_25660 [MT1_3234]. MetaNetX MNXR94945.
- (R)-3-hydroxy-cis-myristol-7-eoyl-[acyl-carrier protein] => H2O + Trans-3-cis-7-myristoleoyl-[acyl-carrier protein] in the cytosol. 3-hydroxyacyl-[acyl-carrier-protein] dehydratase (n-C14:1) (EC 4.2.1.61, 4.2.1.59), encoded by G_PA14_17190 [MT1_3332]. MetaNetX MNXR94880.
- H+ + Nicotinamide adenine dinucleotide - reduced + Trans-3-cis-7-myristoleoyl-[acyl-carrier protein] => Nicotinamide adenine dinucleotide + Cis-tetradec-7-enoyl-[acyl-carrier protein] (n-C14:1) in the cytosol. Enoyl-[acyl-carrier-protein] reductase (NADH) (n-C14:1) (EC 1.3.1.9, 1.3.1.10), encoded by G_PA14_41170 [MT1_2588]. MetaNetX MNXR97853.
- ATP + 2 D-Alanine <=> ADP + Phosphate + H+ + D-Alanyl-D-alanine in the cytosol. D-alanine-D-alanine ligase (reversible) (EC 6.3.2.4), encoded by G_PA14_57320 [MT1_1307]. Rhea 11224, 11225; KEGG R01150; MetaNetX MNXR95678.
- ATP + D-Alanyl-D-alanine + UDP-N-acetylmuramoyl-L-alanyl-D-gamma-glutamyl-meso-2,6-diaminopimelate => ADP + Phosphate + H+ + UDP-N-acetylmuramoyl-L-alanyl-D-glutamyl-meso-2,6-diaminopimeloyl-D-alanyl-D-alanine in the cytosol. UDP-N-acetylmuramoyl-L-alanyl-D-glutamyl-meso-2,6-diaminopimeloyl-D-alanyl-D-alanine synthetase (EC 6.3.2.10), encoded by G_PA14_57390 [MT1_1301]. MetaNetX MNXR105094.
- Undecaprenyl phosphate + UDP-N-acetylmuramoyl-L-alanyl-D-glutamyl-meso-2,6-diaminopimeloyl-D-alanyl-D-alanine => UMP + Undecaprenyl-diphospho-N-acetylmuramoyl-L-alanyl-D-glutamyl-meso-2,6-diaminopimeloyl-D-alanyl-D-alanine in the cytosol. Phospho-N-acetylmuramoyl-pentapeptide-transferase (meso-2,6-diaminopimelate) (EC 2.7.8.13), encoded by G_PA14_57380 [MT1_1302]. MetaNetX MNXR102373.
- UDP-N-acetyl-D-glucosamine + Undecaprenyl-diphospho-N-acetylmuramoyl-L-alanyl-D-glutamyl-meso-2,6-diaminopimeloyl-D-alanyl-D-alanine => H+ + UDP + Undecaprenyl-diphospho-N-acetylmuramoyl-(N-acetylglucosamine)-L-ala-D-glu-meso-2,6-diaminopimeloyl-D-ala-D-ala in the cytosol. UDP-N-acetylglucosamine-N-acetylmuramyl-(pentapeptide)pyrophosphoryl-undecaprenol N-acetylglucosamine transferase (EC 2.4.1.227), encoded by G_PA14_57340 [MT1_1305]. Rhea 31227, 31228; KEGG R05032, R06174; MetaNetX MNXR139325.
- Ethanolamine => Ammonium + Acetaldehyde in the cytosol. Ethanolamine ammonia-lyase (EC 4.3.1.7), encoded by G_PA14_11770 [MT1_1081] and G_PA14_11760 [MT1_1080]. Rhea 15313, 15314; KEGG R00749; MetaNetX MNXR97968.
- ATP [cytosol] + Coenzyme A [cytosol] + H+ [periplasm] + Decanoate (n-C10:0) [periplasm] => H+ [cytosol] + AMP [cytosol] + Diphosphate [cytosol] + Decanoyl-CoA (n-C10:0CoA) [cytosol]. Fatty-acid-CoA ligase (decanoate transport via vectoral Co-A coupling) (EC 6.2.1.-, 6.2.1.3), encoded by G_PA14_21370 [MT1_1489] or G_PA14_21340 [MT1_1488] or G_PA14_31470 [MT1_2258] or G_PA14_13110 [MT1_3630]. MetaNetX MNXR99142.
- H2O + Decanoyl-CoA (n-C10:0CoA) => H+ + Coenzyme A + Decanoate (n-C10:0) in the cytosol. Fatty-acid-CoA thioesterase (decanoate) (EC 3.1.2.2, 3.1.2.-), encoded by G_PA14_12870 [MT1_1044]. MetaNetX MNXR99127.
- ATP [cytosol] + Coenzyme A [cytosol] + H+ [periplasm] + Dodecanoate (n-C12:0) [periplasm] => H+ [cytosol] + AMP [cytosol] + Diphosphate [cytosol] + Dodecanoyl-CoA (n-C12:0CoA) [cytosol]. Fatty-acid-CoA ligase (dodecanoate transport via vectoral Co-A coupling) (EC 6.2.1.-, 6.2.1.3), encoded by G_PA14_21370 [MT1_1489] or G_PA14_21340 [MT1_1488] or G_PA14_31470 [MT1_2258] or G_PA14_13110 [MT1_3630]. MetaNetX MNXR99144.
- H2O + Dodecanoyl-CoA (n-C12:0CoA) => H+ + Coenzyme A + Dodecanoate (n-C12:0) in the cytosol. Fatty-acid-CoA thioesterase (dodecanoate) (EC 3.1.2.2, 3.1.2.-), encoded by G_PA14_12870 [MT1_1044]. MetaNetX MNXR99128.
- ATP [cytosol] + Coenzyme A [cytosol] + H+ [periplasm] + Tetradecanoate (n-C14:0) [periplasm] => H+ [cytosol] + AMP [cytosol] + Diphosphate [cytosol] + Tetradecanoyl-CoA (n-C14:0CoA) [cytosol]. Fatty-acid-CoA ligase (tetradecanoate transport via vectoral Co-A coupling) (EC 6.2.1.-, 6.2.1.3), encoded by G_PA14_21370 [MT1_1489] or G_PA14_21340 [MT1_1488] or G_PA14_31470 [MT1_2258] or G_PA14_13110 [MT1_3630]. MetaNetX MNXR99147.
- H2O + Tetradecanoyl-CoA (n-C14:0CoA) => H+ + Coenzyme A + Tetradecanoate (n-C14:0) in the cytosol. Fatty-acid-CoA thioesterase (tetradecanoate) (EC 3.1.2.2, 3.1.2.-), encoded by G_PA14_12870 [MT1_1044]. MetaNetX MNXR99129.
- ATP [cytosol] + Coenzyme A [cytosol] + H+ [periplasm] + Tetradecenoate (n-C14:1) [periplasm] => H+ [cytosol] + AMP [cytosol] + Diphosphate [cytosol] + Tetradecenoyl-CoA (n-C14:1CoA) [cytosol]. Fatty-acid-CoA ligase (tetradecenoate transport via vectoral Co-A coupling) (EC 6.2.1.-, 6.2.1.3), encoded by G_PA14_21370 [MT1_1489] or G_PA14_21340 [MT1_1488] or G_PA14_31470 [MT1_2258] or G_PA14_13110 [MT1_3630]. MetaNetX MNXR99149.
- H2O + Tetradecenoyl-CoA (n-C14:1CoA) => H+ + Coenzyme A + Tetradecenoate (n-C14:1) in the cytosol. Fatty-acid-CoA thioesterase (tetradecenoate) (EC 3.1.2.-), encoded by G_PA14_12870 [MT1_1044]. MetaNetX MNXR99130.
- ATP [cytosol] + Coenzyme A [cytosol] + H+ [periplasm] + Hexadecanoate (n-C16:0) [periplasm] => H+ [cytosol] + AMP [cytosol] + Diphosphate [cytosol] + Palmitoyl-CoA (n-C16:0CoA) [cytosol]. Fatty-acid-CoA ligase (hexadecanoate transport via vectoral Co-A coupling) (EC 6.2.1.-, 6.2.1.3), encoded by G_PA14_21370 [MT1_1489] or G_PA14_21340 [MT1_1488] or G_PA14_31470 [MT1_2258] or G_PA14_13110 [MT1_3630]. Rhea 51716, 51717; MetaNetX MNXR99155.
- H2O + Palmitoyl-CoA (n-C16:0CoA) => H+ + Coenzyme A + Hexadecanoate (n-C16:0) in the cytosol. Fatty-acid-CoA thioesterase (hexadecanoate) (EC 3.1.2.2, 3.1.2.22, 3.1.2.-), encoded by G_PA14_12870 [MT1_1044]. Rhea 16645, 16646; KEGG R01274; MetaNetX MNXR99131.
- ATP [cytosol] + Coenzyme A [cytosol] + H+ [periplasm] + Hexadecenoate (n-C16:1) [periplasm] => H+ [cytosol] + AMP [cytosol] + Diphosphate [cytosol] + Hexadecenoyl-CoA (n-C16:1CoA) [cytosol]. Fatty-acid-CoA ligase (hexadecenoate transport via vectoral Co-A coupling) (EC 6.2.1.-, 6.2.1.3), encoded by G_PA14_21370 [MT1_1489] or G_PA14_21340 [MT1_1488] or G_PA14_31470 [MT1_2258] or G_PA14_13110 [MT1_3630]. MetaNetX MNXR99158.
- H2O + Hexadecenoyl-CoA (n-C16:1CoA) => H+ + Coenzyme A + Hexadecenoate (n-C16:1) in the cytosol. Fatty-acid-CoA thioesterase (hexadecenoate) (EC 3.1.2.-), encoded by G_PA14_12870 [MT1_1044]. MetaNetX MNXR99132.
- ATP [cytosol] + Coenzyme A [cytosol] + H+ [periplasm] + Octadecanoate (n-C18:0) [periplasm] => H+ [cytosol] + AMP [cytosol] + Diphosphate [cytosol] + Stearoyl-CoA (n-C18:0CoA) [cytosol]. Fatty-acid-CoA ligase (octadecanoate transport via vectoral Co-A coupling) (EC 6.2.1.-, 6.2.1.3), encoded by G_PA14_21370 [MT1_1489] or G_PA14_21340 [MT1_1488] or G_PA14_31470 [MT1_2258] or G_PA14_13110 [MT1_3630]. Rhea 51720, 51721; MetaNetX MNXR99167.
- H2O + Stearoyl-CoA (n-C18:0CoA) => H+ + Coenzyme A + Octadecanoate (n-C18:0) in the cytosol. Fatty-acid-CoA thioesterase (octadecanoate) (EC 3.1.2.2, 3.1.2.-), encoded by G_PA14_12870 [MT1_1044]. Rhea 30139, 30140; KEGG R08174; MetaNetX MNXR99133.
- ATP [cytosol] + Coenzyme A [cytosol] + H+ [periplasm] + Octadecenoate (n-C18:1) [periplasm] => H+ [cytosol] + AMP [cytosol] + Diphosphate [cytosol] + Octadecenoyl-CoA (n-C18:1CoA) [cytosol]. Fatty-acid-CoA ligase (octadecenoate transport via vectoral Co-A coupling) (EC 6.2.1.-, 6.2.1.3), encoded by G_PA14_21370 [MT1_1489] or G_PA14_21340 [MT1_1488] or G_PA14_31470 [MT1_2258] or G_PA14_13110 [MT1_3630]. MetaNetX MNXR99173.
- H2O + Octadecenoyl-CoA (n-C18:1CoA) => H+ + Coenzyme A + Octadecenoate (n-C18:1) in the cytosol. Fatty-acid-CoA thioesterase (octadecenoate) (EC 3.1.2.-), encoded by G_PA14_12870 [MT1_1044]. MetaNetX MNXR99134.
- ATP [cytosol] + Coenzyme A [cytosol] + H+ [periplasm] + Hexanoate (n-C6:0) [periplasm] => H+ [cytosol] + AMP [cytosol] + Diphosphate [cytosol] + Hexanoyl-CoA (n-C6:0CoA) [cytosol]. Fatty-acid-CoA ligase (hexanoate transport via vectoral Co-A coupling) (EC 6.2.1.-, 6.2.1.3), encoded by G_PA14_21370 [MT1_1489] or G_PA14_21340 [MT1_1488] or G_PA14_31470 [MT1_2258] or G_PA14_13110 [MT1_3630]. MetaNetX MNXR99204.
- H2O + Hexanoyl-CoA (n-C6:0CoA) => H+ + Coenzyme A + Hexanoate (n-C6:0) in the cytosol. Fatty-acid-CoA thioesterase (hexanoate) (EC 3.1.2.-), encoded by G_PA14_12870 [MT1_1044]. MetaNetX MNXR99139.
- ATP [cytosol] + Coenzyme A [cytosol] + H+ [periplasm] + Octanoate (n-C8:0) [periplasm] => H+ [cytosol] + AMP [cytosol] + Diphosphate [cytosol] + Octanoyl-CoA (n-C8:0CoA) [cytosol]. Fatty-acid-CoA ligase (octanoate transport via vectoral Co-A coupling) (EC 6.2.1.-, 6.2.1.3), encoded by G_PA14_21370 [MT1_1489] or G_PA14_21340 [MT1_1488] or G_PA14_31470 [MT1_2258] or G_PA14_13110 [MT1_3630]. Rhea 51824, 51825; MetaNetX MNXR99206.
- H2O + Octanoyl-CoA (n-C8:0CoA) => H+ + Coenzyme A + Octanoate (n-C8:0) in the cytosol. Fatty-acid-CoA thioesterase (octanoate) (EC 3.1.2.-), encoded by G_PA14_12870 [MT1_1044]. Rhea 30143, 30144; MetaNetX MNXR99140.
- Acetyl-CoA + D-Glucosamine 1-phosphate => H+ + Coenzyme A + N-Acetyl-D-glucosamine 1-phosphate in the cytosol. Glucosamine-1-phosphate N-acetyltransferase (EC 2.3.1.157, 2.3.1.4, 2.7.7.23), encoded by G_PA14_73220 [MT1_0314]. MetaNetX MNXR99841.
- H+ + N-Acetyl-D-glucosamine 1-phosphate + UTP => Diphosphate + UDP-N-acetyl-D-glucosamine in the cytosol. UDP-N-acetylglucosamine diphosphorylase (EC 2.7.7.23, 2.3.1.157), encoded by G_PA14_73220 [MT1_0314]. MetaNetX MNXR105033.
- Phosphoenolpyruvate + UDP-N-acetyl-D-glucosamine => Phosphate + UDP-N-acetyl-3-O-(1-carboxyvinyl)-D-glucosamine in the cytosol. UDP-N-acetylglucosamine 1-carboxyvinyltransferase (EC 2.5.1.7), encoded by G_PA14_57810 [MT1_1264]. Rhea 18681, 18682; KEGG R00660; MetaNetX MNXR105032.
- H+ + Nicotinamide adenine dinucleotide phosphate - reduced + UDP-N-acetyl-3-O-(1-carboxyvinyl)-D-glucosamine => Nicotinamide adenine dinucleotide phosphate + UDP-N-acetylmuramate in the cytosol. UDP-N-acetylenolpyruvoylglucosamine reductase (EC 1.3.1.98), encoded by G_PA14_25550 [MT1_3244]. Rhea 12248, 12249; KEGG R03192; MetaNetX MNXR141027.
- ATP + L-Alanine + UDP-N-acetylmuramate => ADP + Phosphate + H+ + UDP-N-acetylmuramoyl-L-alanine in the cytosol. UDP-N-acetylmuramoyl-L-alanine synthetase (EC 6.3.2.8), encoded by G_PA14_57330 [MT1_1306]. Rhea 23372, 23373; KEGG R03193; MetaNetX MNXR141024.
- ATP + D-Glutamate + UDP-N-acetylmuramoyl-L-alanine => ADP + Phosphate + H+ + UDP-N-acetylmuramoyl-L-alanyl-D-glutamate in the cytosol. UDP-N-acetylmuramoyl-L-alanyl-D-glutamate synthetase (EC 6.3.2.9), encoded by G_PA14_57370 [MT1_1303]. Rhea 16429, 16430; KEGG R02783; MetaNetX MNXR105038.
- ATP + Meso-2,6-Diaminoheptanedioate + UDP-N-acetylmuramoyl-L-alanyl-D-glutamate => ADP + Phosphate + H+ + UDP-N-acetylmuramoyl-L-alanyl-D-gamma-glutamyl-meso-2,6-diaminopimelate in the cytosol. UDP-N-acetylmuramoyl-L-alanyl-D-glutamyl-meso-2,6-diaminopimelate synthetase (EC 6.3.2.13), encoded by G_PA14_57410 [MT1_1300]. MetaNetX MNXR105013.
- H+ + D-Glucose 1-phosphate + UTP => UDPglucose + Diphosphate in the cytosol. UTP-glucose-1-phosphate uridylyltransferase (irreversible) (EC 2.7.7.64, 2.7.7.9), encoded by G_PA14_38350 [MT1_2454]. Rhea 19889, 19890; KEGG R00289; MetaNetX MNXR143121.
- L-Glutamine + D-Fructose 6-phosphate => L-Glutamate + D-Glucosamine 6-phosphate in the cytosol. Glutamine-fructose-6-phosphate transaminase (EC 2.6.1.16), encoded by G_PA14_73170 [MT1_0316]. MetaNetX MNXR100107.
- D-Glucosamine 1-phosphate <=> D-Glucosamine 6-phosphate in the cytosol. Phosphoglucosamine mutase (EC 5.4.2.10), encoded by G_PA14_62840 [MT1_3695]. Rhea 23424, 23425; KEGG R02060; MetaNetX MNXR102526.
- D-Glutamate <=> L-Glutamate in the cytosol. Glutamate racemase (EC 5.1.1.3), encoded by G_PA14_61660 [MT1_1383]. Rhea 12813, 12814; KEGG R00260; MetaNetX MNXR100288.
- H+ + GDP + D-Mannose 1-phosphate => Phosphate + GDP-D-mannose in the cytosol. Mannose-1-phosphate guanylyltransferase (GDP) (EC 2.7.7.22, 2.7.7.13, 5.3.1.8), encoded by G_PA14_18380 [MT1_3581]. Rhea 12905, 12906; KEGG R00883; MetaNetX MNXR101376.
- H2O + 1D-myo-Inositol 1-phosphate => Phosphate + Myo-Inositol in the cytosol. Myo-inositol 1-phosphatase (EC 3.1.3.25), encoded by G_PA14_14680 [MT1_1556]. Rhea 27670, 27671; KEGG R01185; MetaNetX MNXR101570.
- H2O + Undecaprenyl diphosphate => Phosphate + H+ + Undecaprenyl phosphate in the cytosol. Undecaprenyl-diphosphatase (EC 3.6.1.27), encoded by G_PA14_39190 [MT1_2539]. Rhea 17069, 17070; MetaNetX MNXR105042.
- H+ + D-Glucose 1-phosphate + DTTP => Diphosphate + DTDPglucose in the cytosol. Glucose-1-phosphate thymidylyltransferase (EC 2.7.7.24), encoded by G_PA14_68200 [MT1_0488]. Rhea 15225, 15226; KEGG R02328; MetaNetX MNXR99846.
- DTDPglucose => H2O + DTDP-4-dehydro-6-deoxy-D-glucose in the cytosol. DTDPglucose 4,6-dehydratase (EC 4.2.1.46), encoded by G_PA14_68170 [MT1_0489]. Rhea 17221, 17222; KEGG R06513; MetaNetX MNXR104761.
- DTDP-4-dehydro-6-deoxy-D-glucose => DTDP-4-dehydro-6-deoxy-L-mannose in the cytosol. DTDP-4-dehydrorhamnose 3,5-epimerase (EC 5.1.3.13), encoded by G_PA14_68210 [MT1_0487]. Rhea 16969, 16970; KEGG R06514; MetaNetX MNXR104759.
- H+ + Nicotinamide adenine dinucleotide phosphate - reduced + DTDP-4-dehydro-6-deoxy-L-mannose => Nicotinamide adenine dinucleotide phosphate + DTDP-L-rhamnose in the cytosol. DTDP-4-dehydrorhamnose reductase (EC 1.1.1.133), encoded by G_PA14_11250 [MT1_4099]. Rhea 21796, 21797; KEGG R02777; MetaNetX MNXR104760.

Genes: G_PA14_17190, G_PA14_25660, G_PA14_25690, G_PA14_43690, G_PA14_25670, G_PA14_57320, G_PA14_41170, G_PA14_11770, G_PA14_11760, G_PA14_56600, G_PA14_12870, G_PA14_21370, G_PA14_21340, G_PA14_31470, G_PA14_13110, G_PA14_73220, G_PA14_38350, G_PA14_73170, G_PA14_61660, G_PA14_18380, G_PA14_14680, G_PA14_57380, G_PA14_62840, G_PA14_43680, G_PA14_57410, G_PA14_57810, G_PA14_57340, G_PA14_57370, G_PA14_57330, G_PA14_25550, G_PA14_39190, G_PA14_57390, G_PA14_68170, G_PA14_68200, G_PA14_68210, G_PA14_11250